One subsystem of Gut microbiome atlas model msp_0687, a genome-scale metabolic model of Prevotella sp. UBA630 (metagenomic species pangenome msp_0687): 18 reactions.
The model file names no subsystems; reactions are grouped by the subsystem or pathway that their identifiers have in BiGG, VMH, KEGG or MetaCyc, so a group may be only a fragment of its pathway.

reaction | equation | compartment | EC | gene rule | PMID
L-Serine hydro-lyase (adding indoleglycerol-phosphate) | L-Serine + indol -> H2O + L-Tryptophan | cytosol | 4.2.1.20 | - | -
L-Arogenate hydro-lyase (decarboxylating) | H+ + Pretyrosine -> H2O + CO2 + L-Phenylalanine | cytosol | 4.2.1.51, 4.2.1.91 | - | -
Phosphoenolpyruvate:D-erythrose-4-phosphate | H2O + Phosphoenolpyruvate + D-Erythrose4-phosphate -> Phosphate + H+ + DAHP | cytosol | 2.5.1.54, 4.1.2.15 | - | -
2-Dehydro-3-deoxy-D-arabino-heptonate 7-phosphate phosphate-lyase | DAHP -> Phosphate + H+ + 5-Dehydroquinate | cytosol | 4.2.3.4, 4.6.1.3 | - | -
3-Dehydroquinate hydro-lyase | 5-Dehydroquinate -> H2O + 3-Dehydroshikimate | cytosol | 4.2.1.10 | - | -
Shikimate:NADP+ 5-oxidoreductase | NADP + Shikimate <-> NADPH + H+ + 3-Dehydroshikimate | cytosol | 1.1.1.25, 1.1.1.282 | - | -
(1S,2R)-1-C-(indol-3-yl)glycerol 3-phosphate | Glyceraldehyde3-phosphate + indol -> Indoleglycerol phosphate | cytosol | 4.1.2.8, 4.2.1.20 | - | -
ATP:shikimate 3-phosphotransferase | ATP + Shikimate -> ADP + 3-phosphoshikimate | cytosol | 2.7.1.71 | - | -
Phosphoenolpyruvate:3-phosphoshikimate | Phosphoenolpyruvate + 3-phosphoshikimate <-> Phosphate + H+ + 5-O--1-Carboxyvinyl-3-phosphoshikimate | cytosol | 2.5.1.19 | - | -
5-O-(1-Carboxyvinyl)-3-phosphoshikimate phosphate-lyase | 5-O--1-Carboxyvinyl-3-phosphoshikimate -> Phosphate + H+ + Chorismate | cytosol | 4.2.3.5 | - | -
Chorismate pyruvate-lyase (amino-accepting) | NH3 + Chorismate -> H2O + Pyruvate + H+ + Anthranilate | cytosol | 4.1.3.27 | - | -
N-(5-Phospho-D-ribosyl)anthranilate:pyrophosphate | Anthranilate + PRPP -> PPi + N-5-phosphoribosyl-anthranilate | cytosol | 2.4.2.18 | - | -
N-(5-Phospho-beta-D-ribosyl)anthranilate ketol-isomerase | N-5-phosphoribosyl-anthranilate <-> 1-(2-carboxyphenylamino)-1-deoxyribulose 5-phosphate | cytosol | 5.3.1.24 | - | -
1-(2-Carboxyphenylamino)-1-deoxy-D-ribulose-5-phosphate | H+ + 1-(2-carboxyphenylamino)-1-deoxyribulose 5-phosphate -> H2O + CO2 + Indoleglycerol phosphate | cytosol | 4.1.1.48 | - | -
Chorismate pyruvate-lyase (amino-accepting) | L-Glutamine + Chorismate -> Pyruvate + L-Glutamate + H+ + Anthranilate | cytosol | 4.1.3.27 | - | -
Chorismate pyruvatemutase | Chorismate -> Prephenate | cytosol | 5.4.99.5 | - | -
Prephenate hydro-lyase (decarboxylating) | H+ + Prephenate -> H2O + CO2 + Phenylpyruvate | cytosol | 4.2.1.51, 4.2.1.91 | - | -
Prephenate:NAD+ oxidoreductase(decarboxylating) | NAD + Prephenate -> NADH + CO2 + p-hydroxyphenylpyruvate | cytosol | 1.3.1.12, 1.3.1.43, 1.3.1.52 | - | -

Subsystem: Phenylalanine, tyrosine and tryptophan biosynthesis